Fatty Acid Degradation in Orientia tsutsugamushi str. Boryong
Subsystem of KBase model GCF_000063545.1, a genome-scale metabolic model of Orientia tsutsugamushi str. Boryong. It holds 4 reactions.
The model file names no subsystems; reactions are grouped by the subsystem or pathway that their identifiers have in BiGG, VMH, KEGG or MetaCyc, so a group may be only a fragment of its pathway.

1. Fatty acid oxidation (double bond on odd num. carbon), peroxisomal
   6 NADH + 7 Acetyl-CoA + 5 H2O2 + 7 H+ → 6 H2O + 6 NAD + 5 O2 + 6 CoA + Tetradecenoyl-CoA  (cytosol)

2. Fatty acid oxidation (double bond on odd num. carbon), peroxisomal
   7 NADH + 8 Acetyl-CoA + 6 H2O2 + 8 H+ → 7 H2O + 7 NAD + 6 O2 + 7 CoA + Hexadecenoyl-CoA  (cytosol)

3. Acetyl-CoA:acetyl-CoA C-acetyltransferase, EC 2.3.1.9
   2 Acetyl-CoA → CoA + Acetoacetyl-CoA  (cytosol)
   KEGG R00238

4. Fatty acid oxidation (double bond on odd num. carbon), peroxisomal
   8 NADH + 9 Acetyl-CoA + 7 H2O2 + 9 H+ → 8 H2O + 8 NAD + 7 O2 + 8 CoA + Octadecenoyl-CoA  (cytosol)